# Cardiolipin Biosynthesis CL(12:0/i-13:0/i-14:0/18:0) (SMP0193387)

Organism: Homo sapiens
Category: Metabolite Pathway / Metabolic

## Summary
Cardiolipin (CL) is an important component of the inner mitochondrial membrane where it constitutes about 20% of the total lipid composition. It is essential for the optimal function of numerous enzymes that are involved in mitochondrial energy metabolism (Wikipedia). Cardiolipin biosynthesis occurs mainly in the mitochondria, but there also exists an alternative synthesis route for CDP-diacylglycerol that takes place in the endoplasmic reticulum. This second route may supplement this pathway. All membrane-localized enzymes are coloured dark green in the image. First, dihydroxyacetone phosphate (or glycerone phosphate) from glycolysis is used by the cytosolic enzyme glycerol-3-phosphate dehydrogenase [NAD(+)] to synthesize sn-glycerol 3-phosphate. Second, the mitochondrial outer membrane enzyme glycerol-3-phosphate acyltransferase esterifies an acyl-group to the sn-1 position of sn-glycerol 3-phosphate to form 1-acyl-sn-glycerol 3-phosphate (lysophosphatidic acid or LPA). Third, the enzyme 1-acyl-sn-glycerol-3-phosphate acyltransferase converts LPA into phosphatidic acid (PA or 1,2-diacyl-sn-glycerol 3-phosphate) by esterifying an acyl-group to the sn-2 position of the glycerol backbone. PA is then transferred to the inner mitochondrial membrane to continue cardiolipin synthesis. Fourth, magnesium-dependent phosphatidate cytidylyltransferase catalyzes the conversion of PA into CDP-diacylglycerol. Fifth, CDP-diacylglycerol--glycerol-3-phosphate 3-phosphatidyltransferase synthesizes phosphatidylglycerophosphate (PGP). Sixth, phosphatidylglycerophosphatase and protein-tyrosine phosphatase dephosphorylates PGP to form phosphatidylglycerol (PG). Last, cardiolipin synthase catalyzes the synthesis of cardiolipin by transferring a phosphatidyl group from a second CDP-diacylglycerol to PG. It requires a divalent metal cation cofactor.

## Reactions among these elements
1. Dihydroxyacetone phosphate + NADH => Glycerol 3-phosphate + NAD; enzyme: Glycerol-3-phosphate dehydrogenase [NAD(+)], cytoplasmic (GPD1)
2. Lauroyl-CoA + Glycerol 3-phosphate => Coenzyme A + LysoPA(12:0/0:0); enzyme: Glycerol-3-phosphate acyltransferase (GPAM), glycerol-3-phosphate acyltransferase

## Proteins
Glycerol-3-phosphate dehydrogenase [NAD(+)], cytoplasmic (GPD1, P21695); 1-Acyl-sn-glycerol-3-phosphate acyltransferase epsilon (AGPAT5, Q9NUQ2); Phosphatidate cytidylyltransferase 2 (CDS2, O95674); CDP-diacylglycerol--glycerol-3-phosphate 3-phosphatidyltransferase, mitochondrial (PGS1, Q32NB8); Phosphatidylglycerophosphatase and protein-tyrosine phosphatase 1 (PTPMT1, Q8WUK0); Cardiolipin synthase (CRLS1, Q9UJA2); Glycerol-3-phosphate acyltransferase

## Genes in the diagram
GPAM

## Metabolites
Coenzyme A; Cytidine monophosphate; Cytidine triphosphate; Dihydroxyacetone phosphate; Glycerol 3-phosphate; Hydrogen Ion; Isotridecanoyl-CoA; Lauroyl-CoA; LysoPA(12:0/0:0); NAD; NADH; PG(16:0/16:0); Phosphate; Pyrophosphate; Water

## References
PMID 16678169, PMID 21173190, PMID 22409430, PMID 18238778, PMID 24549054, PMID 7772607, PMID 14702039, PMID 17974005